ecModel (SysBioChalmers/EnzymeConstrained_humanModels): Miscellaneous
Organism: Homo sapiens
122 reactions and 39 genes.

reaction | equation | compartment | EC | gene rule | PMID
HMR_5363 | H2O + triphosphate -> H+ + Pi + PPi | cytosol | 3.6.1.25 | - | -
HMR_8617 | H2O + triphosphate -> H+ + Pi + PPi | mitochondria | - | - | -
(arm) | CO2 + H2O -> pmet_HMR_3955 | cytosol | - | CA9 or NAE1 or CA13 | -
(No1) | 6.6138e-11 prot_Q16790 [extracellular] + pmet_HMR_3955 [cytosol] -> H+ [cytosol] + HCO3- [cytosol] | several | - | CA9 | -
(No2) | 6.6138e-11 prot_Q13564 [extracellular] + pmet_HMR_3955 [cytosol] -> H+ [cytosol] + HCO3- [cytosol] | several | - | NAE1 | -
(No3) | 6.6138e-11 prot_Q8N1Q1 [extracellular] + pmet_HMR_3955 [cytosol] -> H+ [cytosol] + HCO3- [cytosol] | several | - | CA13 | -
(arm) | 2 H2O2 -> pmet_HMR_3984 | peroxisome | - | CAT or ABTB2 | -
(No1) | 2.5602e-09 prot_P04040 [extracellular] + pmet_HMR_3984 [peroxisome] -> 2 H2O [peroxisome] + O2 [peroxisome] | several | - | CAT | -
(No2) | pmet_HMR_3984 [peroxisome] + 2.5602e-09 prot_Q8N961 [extracellular] -> 2 H2O [peroxisome] + O2 [peroxisome] | several | - | ABTB2 | -
(arm) | H2O2 + methanol -> pmet_HMR_4201 | cytosol | - | PRDX6 or CAT or PXDN | -
(No1) | 2.9026e-07 prot_P30041 [extracellular] + pmet_HMR_4201 [cytosol] -> formaldehyde [cytosol] + 2 H2O [cytosol] | several | - | PRDX6 | -
(No2) | 1.2801e-09 prot_P04040 [extracellular] + pmet_HMR_4201 [cytosol] -> formaldehyde [cytosol] + 2 H2O [cytosol] | several | - | CAT | -
(No3) | 4.5314e-05 prot_Q92626 [extracellular] + pmet_HMR_4201 [cytosol] -> formaldehyde [cytosol] + 2 H2O [cytosol] | several | - | PXDN | -
(arm) | methanol + NAD+ -> pmet_HMR_4202 | cytosol | - | PTGR3 or ADH5 | -
(No1) | 0.00057249 prot_Q8N4Q0 [extracellular] + pmet_HMR_4202 [cytosol] -> formaldehyde [cytosol] + H+ [cytosol] + NADH [cytosol] | several | - | PTGR3 | -
(No2) | 1.5288e-07 prot_P11766 [extracellular] + pmet_HMR_4202 [cytosol] -> formaldehyde [cytosol] + H+ [cytosol] + NADH [cytosol] | several | - | ADH5 | -
(arm) | CO2 + H2O -> pmet_HMR_5406 | cytosol | - | CA9 or NAE1 or CA13 | -
(No1) | 6.6138e-11 prot_Q16790 [extracellular] + pmet_HMR_5406 [cytosol] -> carbonate [cytosol] | several | - | CA9 | -
(reversible) (arm) | carbonate -> pmet_HMR_5406_REV | cytosol | - | CA9 or NAE1 or CA13 | -
(reversible) (No1) | 6.6138e-11 prot_Q16790 [extracellular] + pmet_HMR_5406_REV [cytosol] -> CO2 [cytosol] + H2O [cytosol] | several | - | CA9 | -
(reversible) (No2) | 6.6138e-11 prot_Q13564 [extracellular] + pmet_HMR_5406_REV [cytosol] -> CO2 [cytosol] + H2O [cytosol] | several | - | NAE1 | -
(reversible) (No3) | 6.6138e-11 prot_Q8N1Q1 [extracellular] + pmet_HMR_5406_REV [cytosol] -> CO2 [cytosol] + H2O [cytosol] | several | - | CA13 | -
(No2) | 6.6138e-11 prot_Q13564 [extracellular] + pmet_HMR_5406 [cytosol] -> carbonate [cytosol] | several | - | NAE1 | -
(No3) | 6.6138e-11 prot_Q8N1Q1 [extracellular] + pmet_HMR_5406 [cytosol] -> carbonate [cytosol] | several | - | CA13 | -
(arm) | H2O + PPi -> pmet_HMR_7794 | nucleus | - | LHPP or PPA2 or PRUNE1 or PPA1 | -
(No1) | 4.9759e-06 prot_Q9H008 [extracellular] + pmet_HMR_7794 [nucleus] -> H+ [nucleus] + 2 Pi [nucleus] | several | - | LHPP | -
(No2) | 4.9759e-06 prot_Q9H2U2 [extracellular] + pmet_HMR_7794 [nucleus] -> H+ [nucleus] + 2 Pi [nucleus] | several | - | PPA2 | -
(No3) | 4.9759e-06 prot_Q86TP1 [extracellular] + pmet_HMR_7794 [nucleus] -> H+ [nucleus] + 2 Pi [nucleus] | several | - | PRUNE1 | -
(No4) | 4.9759e-06 prot_Q15181 [extracellular] + pmet_HMR_7794 [nucleus] -> H+ [nucleus] + 2 Pi [nucleus] | several | - | PPA1 | -
(arm) | H2O2 + methanol -> pmet_HMR_8752 | lysosome | - | TPO or PRDX6 | -
(No1) | 8.0283e-06 prot_P07202 [extracellular] + pmet_HMR_8752 [lysosome] -> formaldehyde [lysosome] + 2 H2O [lysosome] | several | - | TPO | -
(No2) | 2.9026e-07 prot_P30041 [extracellular] + pmet_HMR_8752 [lysosome] -> formaldehyde [lysosome] + 2 H2O [lysosome] | several | - | PRDX6 | -
Thioredoxin (Ubiquinone 10) Reductase (NADPH) (No1) | H+ [cytosol] + NADPH [cytosol] + ubiquinone [cytosol] + 8.3417e-06 prot_Q16881 [extracellular] -> NADP+ [cytosol] + ubiquinol [cytosol] | several | - | TXNRD1 | -
Thioredoxin (Ubiquinone 10) Reductase (NADH) (No1) | H+ [cytosol] + NADH [cytosol] + ubiquinone [cytosol] + 0.0013889 prot_Q16881 [extracellular] -> NAD+ [cytosol] + ubiquinol [cytosol] | several | - | TXNRD1 | -
Sterol O-Acyltransferase (No1) | cholesterol [endoplasmic reticulum] + (2E)-hexadecenoyl-CoA [endoplasmic reticulum] + 2.69e-08 prot_P35610 [extracellular] -> cholesterol-ester-palmn [endoplasmic reticulum] + CoA [endoplasmic reticulum] | several | - | SOAT1 | -
Glycerol-3-Phosphate 1-O-Acyltransferase (arm) | sn-glycerol-3-phosphate + (2E)-hexadecenoyl-CoA -> pmet_r1186 | cytosol | - | GPAT3 or GPAT4 | -
Glycerol-3-Phosphate 1-O-Acyltransferase (No1) | 0.0030259 prot_Q53EU6 [extracellular] + pmet_r1186 [cytosol] -> 1-acylglycerol-3P-palmn [cytosol] + CoA [cytosol] | several | - | GPAT3 | -
Glycerol-3-Phosphate 1-O-Acyltransferase (No2) | 0.0030259 prot_Q86UL3 [extracellular] + pmet_r1186 [cytosol] -> 1-acylglycerol-3P-palmn [cytosol] + CoA [cytosol] | several | - | GPAT4 | -
D-Galactosyl-N-Acetyl-D-Galactosaminyl- (N-Acetylneuraminyl)-D- Galactosyl-D-Glucosylceramide Galactohydrolase (No1) | H2O + GM1 + 1.9069e-06 prot_P16278 -> galactose + GM2 | extracellular | - | GLB1 | -
Acyl-CoA Oxidase (arm) | butyryl-CoA + ubiquinone -> pmet_r1446 | mitochondria | - | ACOX3 or ACOX1 | -
Acyl-CoA Oxidase (No1) | 0.0012346 prot_O15254 [extracellular] + pmet_r1446 [mitochondria] -> crotonyl-CoA [mitochondria] + ubiquinol [mitochondria] | several | - | ACOX3 | -
Acyl-CoA Oxidase (No2) | 0.0012346 prot_Q15067 [extracellular] + pmet_r1446 [mitochondria] -> crotonyl-CoA [mitochondria] + ubiquinol [mitochondria] | several | - | ACOX1 | -
P-Cresol Sulfate Formation from P-Cresol (No1) | PAPS [cytosol] + P-Cresol [cytosol] + 0.0022401 prot_P50225 [extracellular] -> PAP [cytosol] + P-Cresol Sulfate [cytosol] | several | - | SULT1A1 | -
Exchange of 5-S-Glutathionyl-L-Dopa | 5-S-glutathionyl-L-dopa [extracellular] -> 5-S-glutathionyl-L-dopa [boundary] | several | - | - | -
Exchange of 5-S-Glutathionyl-L-Dopa (reversible) | 5-S-glutathionyl-L-dopa [boundary] -> 5-S-glutathionyl-L-dopa [extracellular] | several | - | - | -
Exchange of Galactosyl Glucosyl Ceramide | Galactosyl Glucosyl Ceramide [extracellular] -> Galactosyl Glucosyl Ceramide [boundary] | several | - | - | -
Exchange of Galactosyl Glucosyl Ceramide (reversible) | Galactosyl Glucosyl Ceramide [boundary] -> Galactosyl Glucosyl Ceramide [extracellular] | several | - | - | -
Exchange of Gibberellin A1 | GA1 [extracellular] -> GA1 [boundary] | several | - | - | -
Exchange of Gibberellin A1 (reversible) | GA1 [boundary] -> GA1 [extracellular] | several | - | - | -
Exchange of Ganglioside Gm1 | Ganglioside Gm1 [extracellular] -> Ganglioside Gm1 [boundary] | several | - | - | -
Exchange of Ganglioside Gm1 (reversible) | Ganglioside Gm1 [boundary] -> Ganglioside Gm1 [extracellular] | several | - | - | -
Exchange of N-Acetyl-Beta-D-Galactosaminyl-(1->4)-[Alpha-N-Acetylneuraminosyl-(2->3)]-Beta-D-Galactosyl-Beta-D-Glucosyl-(1<->1)-Ceramide Anion | N-Acetyl-Beta-D-Galactosaminyl-(1->4)-[Alpha-N-Acetylneuraminosyl-(2->3)]-Beta-D-Galactosyl-Beta-D-Glucosyl-(1<->1)-Ceramide Anion [extracellular] -> N-Acetyl-Beta-D-Galactosaminyl-(1->4)-[Alpha-N-Acetylneuraminosyl-(2->3)]-Beta-D-Galactosyl-Beta-D-Glucosyl-(1<->1)-Ceramide Anion [boundary] | several | - | - | -
Exchange of N-Acetyl-Beta-D-Galactosaminyl-(1->4)-[Alpha-N-Acetylneuraminosyl-(2->3)]-Beta-D-Galactosyl-Beta-D-Glucosyl-(1<->1)-Ceramide Anion (reversible) | N-Acetyl-Beta-D-Galactosaminyl-(1->4)-[Alpha-N-Acetylneuraminosyl-(2->3)]-Beta-D-Galactosyl-Beta-D-Glucosyl-(1<->1)-Ceramide Anion [boundary] -> N-Acetyl-Beta-D-Galactosaminyl-(1->4)-[Alpha-N-Acetylneuraminosyl-(2->3)]-Beta-D-Galactosyl-Beta-D-Glucosyl-(1<->1)-Ceramide Anion [extracellular] | several | - | - | -
Exchange of Gm1B | GM1b [extracellular] -> GM1b [boundary] | several | - | - | -
Exchange of Gm1B (reversible) | GM1b [boundary] -> GM1b [extracellular] | several | - | - | -
Exchange of Gd1B | GD1b [extracellular] -> GD1b [boundary] | several | - | - | -
Exchange of Gd1B (reversible) | GD1b [boundary] -> GD1b [extracellular] | several | - | - | -
Exchange of Gt1B | GT1b [extracellular] -> GT1b [boundary] | several | - | - | -
Exchange of Gt1B (reversible) | GT1b [boundary] -> GT1b [extracellular] | several | - | - | -
NADH:Ferricytochrome-B5 Oxidoreductase (arm) | 2 ferricytochrome B5 + NADH -> pmet_r0023 | cytosol | - | CYB5R3 or CYB5R1 | -
NADH:Ferricytochrome-B5 Oxidoreductase (No1) | 9.2593e-07 prot_P00387 [extracellular] + pmet_r0023 [cytosol] -> 2 ferrocytochrome B5 [cytosol] + H+ [cytosol] + NAD+ [cytosol] | several | - | CYB5R3 | -
Steroyl Coenzyme A, Hydrogen-Donor:Oxygen Oxidoreductase Polyunsaturated Fatty Acid Biosynthesis (arm) | 2 ferrocytochrome B5 + 2 H+ + O2 + palmitoyl-CoA -> pmet_r0510 | cytosol | - | SCD or SCD5 | -
Steroyl Coenzyme A, Hydrogen-Donor:Oxygen Oxidoreductase Polyunsaturated Fatty Acid Biosynthesis (No1) | 0.00079365 prot_O00767 [extracellular] + pmet_r0510 [cytosol] -> 2 ferricytochrome B5 [cytosol] + 2 H2O [cytosol] + palmitoleoyl-CoA [cytosol] | several | - | SCD | -
Steroyl Coenzyme A, Hydrogen-Donor:Oxygen Oxidoreductase Polyunsaturated Fatty Acid Biosynthesis (No2) | 0.00079365 prot_Q86SK9 [extracellular] + pmet_r0510 [cytosol] -> 2 ferricytochrome B5 [cytosol] + 2 H2O [cytosol] + palmitoleoyl-CoA [cytosol] | several | - | SCD5 | -
Steroyl Coenzyme A, Hydrogen-Donor:Oxygen Oxidoreductase Polyunsaturated Fatty Acid Biosynthesis (arm) | 2 ferrocytochrome B5 + 2 H+ + O2 + stearoyl-CoA -> pmet_r0511 | cytosol | - | SCD or SCD5 | -
Steroyl Coenzyme A, Hydrogen-Donor:Oxygen Oxidoreductase Polyunsaturated Fatty Acid Biosynthesis (No1) | 0.00079365 prot_O00767 [extracellular] + pmet_r0511 [cytosol] -> 2 ferricytochrome B5 [cytosol] + 2 H2O [cytosol] + oleoyl-CoA [cytosol] | several | - | SCD | -
Steroyl Coenzyme A, Hydrogen-Donor:Oxygen Oxidoreductase Polyunsaturated Fatty Acid Biosynthesis (No2) | 0.00079365 prot_Q86SK9 [extracellular] + pmet_r0511 [cytosol] -> 2 ferricytochrome B5 [cytosol] + 2 H2O [cytosol] + oleoyl-CoA [cytosol] | several | - | SCD5 | -
NADH:Ferricytochrome-B5 Oxidoreductase (No2) | 9.2593e-07 prot_Q9UHQ9 [extracellular] + pmet_r0023 [cytosol] -> 2 ferrocytochrome B5 [cytosol] + H+ [cytosol] + NAD+ [cytosol] | several | - | CYB5R1 | -
3, 4-Dihydroxymandelaldehyde:NAD+ Oxidoreductase Tyrosine Metabolism (arm) | H2O + NAD+ + 3,4-dihydroxymandelaldehyde -> pmet_r0752 | mitochondria | - | ALDH3B1 or ALDH1A3 | -
3, 4-Dihydroxymandelaldehyde:NAD+ Oxidoreductase Tyrosine Metabolism (No1) | 6.132e-06 prot_P43353 [extracellular] + pmet_r0752 [mitochondria] -> 2 H+ [mitochondria] + NADH [mitochondria] + 3,4-dihydroxymandelate [mitochondria] | several | - | ALDH3B1 | -
3, 4-Dihydroxymandelaldehyde:NAD+ Oxidoreductase Tyrosine Metabolism (reversible) (arm) | 2 H+ + NADH + 3,4-dihydroxymandelate -> pmet_r0752_REV | mitochondria | - | ALDH3B1 or ALDH1A3 | -
3, 4-Dihydroxymandelaldehyde:NAD+ Oxidoreductase Tyrosine Metabolism (reversible) (No1) | 5.2411e-06 prot_P43353 [extracellular] + pmet_r0752_REV [mitochondria] -> H2O [mitochondria] + NAD+ [mitochondria] + 3,4-dihydroxymandelaldehyde [mitochondria] | several | - | ALDH3B1 | -
3, 4-Dihydroxymandelaldehyde:NADP+ Oxidoreductase Tyrosine Metabolism (arm) | H2O + NADP+ + 3,4-dihydroxymandelaldehyde -> pmet_r0753 | mitochondria | - | ALDH3B1 or ALDH1A3 | -
3, 4-Dihydroxymandelaldehyde:NADP+ Oxidoreductase Tyrosine Metabolism (No1) | 7.1592e-06 prot_P43353 [extracellular] + pmet_r0753 [mitochondria] -> 2 H+ [mitochondria] + NADPH [mitochondria] + 3,4-dihydroxymandelate [mitochondria] | several | - | ALDH3B1 | -
3, 4-Dihydroxymandelaldehyde:NADP+ Oxidoreductase Tyrosine Metabolism (No2) | 7.1592e-06 prot_P47895 [extracellular] + pmet_r0753 [mitochondria] -> 2 H+ [mitochondria] + NADPH [mitochondria] + 3,4-dihydroxymandelate [mitochondria] | several | - | ALDH1A3 | -
3, 4-Dihydroxymandelaldehyde:NAD+ Oxidoreductase Tyrosine Metabolism (reversible) (No2) | 5.2411e-06 prot_P47895 [extracellular] + pmet_r0752_REV [mitochondria] -> H2O [mitochondria] + NAD+ [mitochondria] + 3,4-dihydroxymandelaldehyde [mitochondria] | several | - | ALDH1A3 | -
3, 4-Dihydroxymandelaldehyde:NAD+ Oxidoreductase Tyrosine Metabolism (No2) | 6.132e-06 prot_P47895 [extracellular] + pmet_r0752 [mitochondria] -> 2 H+ [mitochondria] + NADH [mitochondria] + 3,4-dihydroxymandelate [mitochondria] | several | - | ALDH1A3 | -
3-Methoxy-4-Hydroxyphenylacetaldehyde:NAD+ Oxidoreductase Tyrosine Metabolism (arm) | H2O + NAD+ + 3-methoxy-4-hydroxyphenylacetaldehyde -> pmet_r0754 | mitochondria | - | ALDH3B1 or ALDH1A3 | -
3-Methoxy-4-Hydroxyphenylacetaldehyde:NAD+ Oxidoreductase Tyrosine Metabolism (No1) | 6.132e-06 prot_P43353 [extracellular] + pmet_r0754 [mitochondria] -> 2 H+ [mitochondria] + NADH [mitochondria] + homovanillate [mitochondria] | several | - | ALDH3B1 | -
3-Methoxy-4-Hydroxyphenylacetaldehyde:NAD+ Oxidoreductase Tyrosine Metabolism (reversible) (arm) | 2 H+ + NADH + homovanillate -> pmet_r0754_REV | mitochondria | - | ALDH3B1 or ALDH1A3 | -
3-Methoxy-4-Hydroxyphenylacetaldehyde:NAD+ Oxidoreductase Tyrosine Metabolism (reversible) (No1) | 5.2411e-06 prot_P43353 [extracellular] + pmet_r0754_REV [mitochondria] -> H2O [mitochondria] + NAD+ [mitochondria] + 3-methoxy-4-hydroxyphenylacetaldehyde [mitochondria] | several | - | ALDH3B1 | -
3-Methoxy-4-Hydroxyphenylacetaldehyde:NADP+ Oxidoreductase Tyrosine Metabolism (arm) | H2O + NADP+ + 3-methoxy-4-hydroxyphenylacetaldehyde -> pmet_r0755 | mitochondria | - | ALDH3B1 or ALDH1A3 | -
3-Methoxy-4-Hydroxyphenylacetaldehyde:NADP+ Oxidoreductase Tyrosine Metabolism (No1) | 7.1592e-06 prot_P43353 [extracellular] + pmet_r0755 [mitochondria] -> 2 H+ [mitochondria] + NADPH [mitochondria] + homovanillate [mitochondria] | several | - | ALDH3B1 | -
3-Methoxy-4-Hydroxyphenylacetaldehyde:NADP+ Oxidoreductase Tyrosine Metabolism (No2) | 7.1592e-06 prot_P47895 [extracellular] + pmet_r0755 [mitochondria] -> 2 H+ [mitochondria] + NADPH [mitochondria] + homovanillate [mitochondria] | several | - | ALDH1A3 | -
3-Methoxy-4-Hydroxyphenylacetaldehyde:NAD+ Oxidoreductase Tyrosine Metabolism (reversible) (No2) | 5.2411e-06 prot_P47895 [extracellular] + pmet_r0754_REV [mitochondria] -> H2O [mitochondria] + NAD+ [mitochondria] + 3-methoxy-4-hydroxyphenylacetaldehyde [mitochondria] | several | - | ALDH1A3 | -
3-Methoxy-4-Hydroxyphenylacetaldehyde:NAD+ Oxidoreductase Tyrosine Metabolism (No2) | 6.132e-06 prot_P47895 [extracellular] + pmet_r0754 [mitochondria] -> 2 H+ [mitochondria] + NADH [mitochondria] + homovanillate [mitochondria] | several | - | ALDH1A3 | -
3-Methoxy-4-Hydroxyphenylglycolaldehyde:NAD+ Oxidoreductase Tyrosine Metabolism (arm) | H2O + NAD+ + 3-methoxy-4-hydroxyphenylglycolaldehyde -> pmet_r0756 | mitochondria | - | ALDH3B1 or ALDH1A3 | -
3-Methoxy-4-Hydroxyphenylglycolaldehyde:NAD+ Oxidoreductase Tyrosine Metabolism (No1) | 6.132e-06 prot_P43353 [extracellular] + pmet_r0756 [mitochondria] -> 2 H+ [mitochondria] + NADH [mitochondria] + vanillylmandelate [mitochondria] | several | - | ALDH3B1 | -
3-Methoxy-4-Hydroxyphenylglycolaldehyde:NAD+ Oxidoreductase Tyrosine Metabolism (reversible) (arm) | 2 H+ + NADH + vanillylmandelate -> pmet_r0756_REV | mitochondria | - | ALDH3B1 or ALDH1A3 | -
3-Methoxy-4-Hydroxyphenylglycolaldehyde:NAD+ Oxidoreductase Tyrosine Metabolism (reversible) (No1) | 5.2411e-06 prot_P43353 [extracellular] + pmet_r0756_REV [mitochondria] -> H2O [mitochondria] + NAD+ [mitochondria] + 3-methoxy-4-hydroxyphenylglycolaldehyde [mitochondria] | several | - | ALDH3B1 | -
3-Methoxy-4-Hydroxyphenylglycolaldehyde:NADP+ Oxidoreductase Tyrosine Metabolism (arm) | H2O + NADP+ + 3-methoxy-4-hydroxyphenylglycolaldehyde -> pmet_r0757 | mitochondria | - | ALDH3B1 or ALDH1A3 | -
3-Methoxy-4-Hydroxyphenylglycolaldehyde:NADP+ Oxidoreductase Tyrosine Metabolism (No1) | 7.1592e-06 prot_P43353 [extracellular] + pmet_r0757 [mitochondria] -> 2 H+ [mitochondria] + NADPH [mitochondria] + vanillylmandelate [mitochondria] | several | - | ALDH3B1 | -
3-Methoxy-4-Hydroxyphenylglycolaldehyde:NADP+ Oxidoreductase Tyrosine Metabolism (No2) | 7.1592e-06 prot_P47895 [extracellular] + pmet_r0757 [mitochondria] -> 2 H+ [mitochondria] + NADPH [mitochondria] + vanillylmandelate [mitochondria] | several | - | ALDH1A3 | -
3-Methoxy-4-Hydroxyphenylglycolaldehyde:NAD+ Oxidoreductase Tyrosine Metabolism (reversible) (No2) | 5.2411e-06 prot_P47895 [extracellular] + pmet_r0756_REV [mitochondria] -> H2O [mitochondria] + NAD+ [mitochondria] + 3-methoxy-4-hydroxyphenylglycolaldehyde [mitochondria] | several | - | ALDH1A3 | -
3-Methoxy-4-Hydroxyphenylglycolaldehyde:NAD+ Oxidoreductase Tyrosine Metabolism (No2) | 6.132e-06 prot_P47895 [extracellular] + pmet_r0756 [mitochondria] -> 2 H+ [mitochondria] + NADH [mitochondria] + vanillylmandelate [mitochondria] | several | - | ALDH1A3 | -
Uroporphyrinogen I Carboxy-Lyase (No1) | 4 H+ + uroporphyrinogen I + 0.00087627 prot_P06132 -> 4 CO2 + coproporphyrinogen I | extracellular | - | UROD | -
Uroporphyrinogen I Carboxy-Lyase (reversible) (No1) | 4 CO2 + coproporphyrinogen I + 0.00087627 prot_P06132 -> 4 H+ + uroporphyrinogen I | extracellular | - | UROD | -
Hydroxysteroid (17-Beta) Dehydrogenase 7 (No1) | 3 H+ [endoplasmic reticulum] + NADP+ [endoplasmic reticulum] + 3-keto-4-methylzymosterol [endoplasmic reticulum] + 4.7893e-05 prot_P56937 [extracellular] -> NADPH [endoplasmic reticulum] + 4alpha-methylzymosterol [endoplasmic reticulum] | several | - | HSD17B7 | -
Hydroxysteroid (17-Beta) Dehydrogenase 7 (reversible) (No1) | NADPH [endoplasmic reticulum] + 4alpha-methylzymosterol [endoplasmic reticulum] + 0.00038052 prot_P56937 [extracellular] -> 3 H+ [endoplasmic reticulum] + NADP+ [endoplasmic reticulum] + 3-keto-4-methylzymosterol [endoplasmic reticulum] | several | - | HSD17B7 | -
2-Deoxyuridine 5-Diphosphate:Oxidized-Thioredoxin 2-Oxidoreductase (arm) | dADP + H2O + mitooxidized thioredoxin -> pmet_r1431 | mitochondria | - | (TXN2 or TXN) and RRM2B and RRM1 and RRM2 | -
2-Deoxyuridine 5-Diphosphate:Oxidized-Thioredoxin 2-Oxidoreductase (No1) | 0.00095785 prot_Q99757 [extracellular] + pmet_r1431 [mitochondria] -> ADP [mitochondria] + thioredoxin [mitochondria] | several | - | TXN2 | -
NADPH:Oxidized-Thioredoxin Oxidoreductase (arm) | NADP+ + thioredoxin -> pmet_r1433 | mitochondria | - | TXNRD2 or TXNRD1 | -
NADPH:Oxidized-Thioredoxin Oxidoreductase (No1) | 5.9647e-06 prot_Q9NNW7 [extracellular] + pmet_r1433 [mitochondria] -> H+ [mitochondria] + mitooxidized thioredoxin [mitochondria] + NADPH [mitochondria] | several | - | TXNRD2 | -
2-Deoxyuridine 5-Diphosphate:Oxidized-Thioredoxin 2-Oxidoreductase (arm) | dGDP + H2O + mitooxidized thioredoxin -> pmet_r1432 | mitochondria | - | (TXN2 or TXN) and RRM2B and RRM1 and RRM2 | -
2-Deoxyuridine 5-Diphosphate:Oxidized-Thioredoxin 2-Oxidoreductase (No1) | 0.00095785 prot_Q99757 [extracellular] + pmet_r1432 [mitochondria] -> GDP [mitochondria] + thioredoxin [mitochondria] | several | - | TXN2 | -
2-Deoxyuridine 5-Diphosphate:Oxidized-Thioredoxin 2-Oxidoreductase (No2) | 0.00095785 prot_P10599 [extracellular] + 0.00095785 prot_P23921 [extracellular] + 0.00095785 prot_P31350 [extracellular] + 0.00095785 prot_Q7LG56 [extracellular] + pmet_r1432 [mitochondria] -> GDP [mitochondria] + thioredoxin [mitochondria] | several | - | TXN and RRM2B and RRM1 and RRM2 | -
NADPH:Oxidized-Thioredoxin Oxidoreductase (No2) | 5.9647e-06 prot_Q16881 [extracellular] + pmet_r1433 [mitochondria] -> H+ [mitochondria] + mitooxidized thioredoxin [mitochondria] + NADPH [mitochondria] | several | - | TXNRD1 | -
2-Deoxyuridine 5-Diphosphate:Oxidized-Thioredoxin 2-Oxidoreductase (No2) | 0.00095785 prot_P10599 [extracellular] + 0.00095785 prot_P23921 [extracellular] + 0.00095785 prot_P31350 [extracellular] + 0.00095785 prot_Q7LG56 [extracellular] + pmet_r1431 [mitochondria] -> ADP [mitochondria] + thioredoxin [mitochondria] | several | - | TXN and RRM2B and RRM1 and RRM2 | -
2',3'-Cyclic-Nucleotide 3'-Phosphodiesterase (No1) | H2O + 2,3-cyclic-UMP + 8.3333e-08 prot_P09543 -> H+ + 3-UMP | extracellular | - | CNP | -
2',3'-Cyclic-Nucleotide 3'-Phosphodiesterase (reversible) (No1) | H+ + 3-UMP + 8.3333e-08 prot_P09543 -> H2O + 2,3-cyclic-UMP | extracellular | - | CNP | -
Carboxypeptidase A (arm) | H2O + kinetensin -> pmet_RE2270E | extracellular | - | CPA5 or CPA6 | -
Carboxypeptidase A (No1) | pmet_RE2270E + 4.0611e-08 prot_Q8WXQ8 -> leucine + kinetensin 1-8 | extracellular | - | CPA5 | -
Carboxypeptidase A (reversible) (arm) | leucine + kinetensin 1-8 -> pmet_RE2270E_REV | extracellular | - | CPA5 or CPA6 | -
Carboxypeptidase A (reversible) (No1) | 4.0611e-08 prot_Q8WXQ8 + pmet_RE2270E_REV -> H2O + kinetensin | extracellular | - | CPA5 | -
Carboxypeptidase A (reversible) (No2) | 4.0611e-08 prot_Q8N4T0 + pmet_RE2270E_REV -> H2O + kinetensin | extracellular | - | CPA6 | -
Carboxypeptidase A (reversible) (arm) | leucine + neuromedin N(1-4) -> pmet_RE2273E_REV | extracellular | - | CPA5 or CPA6 | -
Carboxypeptidase A (reversible) (No1) | 4.0611e-08 prot_Q8WXQ8 + pmet_RE2273E_REV -> H2O + neuromedin N | extracellular | - | CPA5 | -
Carboxypeptidase A (arm) | H2O + neuromedin N -> pmet_RE2273E | extracellular | - | CPA5 or CPA6 | -
Carboxypeptidase A (No1) | 4.0611e-08 prot_Q8WXQ8 + pmet_RE2273E -> leucine + neuromedin N(1-4) | extracellular | - | CPA5 | -
Carboxypeptidase A (No2) | 4.0611e-08 prot_Q8N4T0 + pmet_RE2273E -> leucine + neuromedin N(1-4) | extracellular | - | CPA6 | -
Carboxypeptidase A (reversible) (No2) | 4.0611e-08 prot_Q8N4T0 + pmet_RE2273E_REV -> H2O + neuromedin N | extracellular | - | CPA6 | -
Carboxypeptidase A (No2) | pmet_RE2270E + 4.0611e-08 prot_Q8N4T0 -> leucine + kinetensin 1-8 | extracellular | - | CPA6 | -

Genes: CA9, NAE1, CA13, CAT, ABTB2, PRDX6, PXDN, PTGR3, ADH5, LHPP, PPA2, PRUNE1, PPA1, TPO, TXNRD1, CYB5R3, CYB5R1, SCD, SCD5, ALDH3B1, ALDH1A3, UROD, HSD17B7, SOAT1, GPAT3, GPAT4, GLB1, TXN2, TXN, RRM2B, RRM1, RRM2, TXNRD2, ACOX3, ACOX1, CNP, CPA5, CPA6, SULT1A1